# Metabolic pathways - Gemmatirosa kalamazoonensis (part 4 of 8)
KEGG pathway gba01100
Organism: Gemmatirosa kalamazoonensis (Prokaryotes > Bacteria > Gemmatimonadota > Gemmatirosa)
The steps and any description are KEGG's general ones. This genome's genes are matched to them by orthology.

## C5 isoprenoid biosynthesis, non-mevalonate pathway (module M00096, partly present)
Step 7: 1-Hydroxy-2-methyl-2-butenyl 4-diphosphate <=> Isopentenyl diphosphate. 1-Hydroxy-2-methyl-2-butenyl 4-diphosphate + 2 Reduced ferredoxin + 2 H+ <=> Isopentenyl diphosphate + 2 Oxidized ferredoxin + H2O (R05884, EC 1.17.7.4). Catalysed by 4-hydroxy-3-methylbut-2-en-1-yl diphosphate reductase: J421_4428.
Step 8: Isopentenyl diphosphate <=> Dimethylallyl diphosphate. Reaction R01123. No gene is listed for this step.

## Pimeloyl-ACP biosynthesis, BioC-BioH pathway, malonyl-ACP => pimeloyl-ACP (module M00572, partly present)
Step 1: Malonyl-[acyl-carrier protein] <=> Malonyl-[acp] methyl ester. S-Adenosyl-L-methionine + Malonyl-[acyl-carrier protein] <=> S-Adenosyl-L-homocysteine + Malonyl-[acp] methyl ester (R09543, EC 2.1.1.197). Catalysed by malonyl-CoA O-methyltransferase: J421_0844.
Step 2: Malonyl-[acp] methyl ester <=> 3-Ketoglutaryl-[acp] methyl ester. Malonyl-[acp] methyl ester + Malonyl-[acyl-carrier protein] <=> 3-Ketoglutaryl-[acp] methyl ester + CO2 + Acyl-carrier protein (R10115, EC 2.3.1.179, 2.3.1.41). Catalysed by 3-oxoacyl-[acyl-carrier-protein] synthase I: J421_5458; 3-oxoacyl-[acyl-carrier-protein] synthase II: J421_3268, J421_4185.
Step 3: 3-Ketoglutaryl-[acp] methyl ester <=> 3-Hydroxyglutaryl-[acp] methyl ester. 3-Ketoglutaryl-[acp] methyl ester + NADPH + H+ <=> 3-Hydroxyglutaryl-[acp] methyl ester + NADP+ (R10116, EC 1.1.1.100). Catalysed by 3-oxoacyl-[acyl-carrier protein] reductase: J421_1194, J421_3270, J421_3518, J421_6340.
Step 4: 3-Hydroxyglutaryl-[acp] methyl ester <=> Enoylglutaryl-[acp] methyl ester. Reaction R10117. No gene is listed for this step.
Step 5: Enoylglutaryl-[acp] methyl ester <=> Glutaryl-[acp] methyl ester. Enoylglutaryl-[acp] methyl ester + NADPH + H+ <=> Glutaryl-[acp] methyl ester + NADP+ (R10118, EC 1.3.1.10). Catalysed by enoyl-[acyl-carrier protein] reductase I: J421_1669.
Step 6: Glutaryl-[acp] methyl ester <=> 3-Ketopimeloyl-[acp] methyl ester. Glutaryl-[acp] methyl ester + Malonyl-[acyl-carrier protein] <=> 3-Ketopimeloyl-[acp] methyl ester + CO2 + Acyl-carrier protein (R10119, EC 2.3.1.179, 2.3.1.41). Catalysed by 3-oxoacyl-[acyl-carrier-protein] synthase I: J421_5458; 3-oxoacyl-[acyl-carrier-protein] synthase II: J421_3268, J421_4185.
Step 7: 3-Ketopimeloyl-[acp] methyl ester <=> 3-Hydroxypimeloyl-[acp] methyl ester. 3-Ketopimeloyl-[acp] methyl ester + NADPH + H+ <=> 3-Hydroxypimeloyl-[acp] methyl ester + NADP+ (R10120, EC 1.1.1.100). Catalysed by 3-oxoacyl-[acyl-carrier protein] reductase: J421_1194, J421_3270, J421_3518, J421_6340.
Step 8: 3-Hydroxypimeloyl-[acp] methyl ester <=> Enoylpimeloyl-[acp] methyl ester. Reaction R10121. No gene is listed for this step.
Step 9: Enoylpimeloyl-[acp] methyl ester <=> Pimeloyl-[acyl-carrier protein] methyl ester. Enoylpimeloyl-[acp] methyl ester + NADPH + H+ <=> Pimeloyl-[acyl-carrier protein] methyl ester + NADP+ (R10122, EC 1.3.1.10). Catalysed by enoyl-[acyl-carrier protein] reductase I: J421_1669.
Step 10: Pimeloyl-[acyl-carrier protein] methyl ester <=> Pimeloyl-[acyl-carrier protein]. Reaction R09725. No gene is listed for this step.

## Shikimate pathway, phosphoenolpyruvate + erythrose-4P => chorismate (module M00022, partly present)
Step 1: Phosphoenolpyruvate + D-Erythrose 4-phosphate <=> 2-Dehydro-3-deoxy-D-arabino-heptonate 7-phosphate. Phosphoenolpyruvate + D-Erythrose 4-phosphate + H2O <=> 2-Dehydro-3-deoxy-D-arabino-heptonate 7-phosphate + Orthophosphate (R01826, EC 2.5.1.54). Catalysed by 3-deoxy-7-phosphoheptulonate synthase: J421_2942, J421_4440.
Step 2: 2-Dehydro-3-deoxy-D-arabino-heptonate 7-phosphate <=> 3-Dehydroquinate. 2-Dehydro-3-deoxy-D-arabino-heptonate 7-phosphate <=> 3-Dehydroquinate + Orthophosphate (R03083, EC 4.2.3.4). Catalysed by 3-dehydroquinate synthase: J421_2532.
Step 3: 3-Dehydroquinate <=> 3-Dehydroshikimate. 3-Dehydroquinate <=> 3-Dehydroshikimate + H2O (R03084, EC 4.2.1.10). Catalysed by 3-dehydroquinate dehydratase II: J421_3536.
Step 4: 3-Dehydroshikimate <=> Shikimate. Reaction R02413. No gene is listed for this step.
Step 5: Shikimate <=> Shikimate 3-phosphate. ATP + Shikimate <=> ADP + Shikimate 3-phosphate (R02412, EC 2.7.1.71). Catalysed by shikimate kinase: J421_3973.
Step 6: Shikimate 3-phosphate <=> 5-O-(1-Carboxyvinyl)-3-phosphoshikimate. Phosphoenolpyruvate + Shikimate 3-phosphate <=> Orthophosphate + 5-O-(1-Carboxyvinyl)-3-phosphoshikimate (R03460, EC 2.5.1.19). Catalysed by 3-phosphoshikimate 1-carboxyvinyltransferase: J421_3422.
Step 7: 5-O-(1-Carboxyvinyl)-3-phosphoshikimate <=> Chorismate. 5-O-(1-Carboxyvinyl)-3-phosphoshikimate <=> Chorismate + Orthophosphate (R01714, EC 4.2.3.5). Catalysed by chorismate synthase: J421_3974.

## De novo pyrimidine biosynthesis, glutamine (+ PRPP) => UMP (module M00051, partly present)
Step 1: L-Glutamine <=> Carbamoyl phosphate. 2 ATP + L-Glutamine + HCO3- + H2O <=> 2 ADP + Orthophosphate + L-Glutamate + Carbamoyl phosphate (R00575, EC 6.3.5.5). Catalysed by carbamoyl-phosphate synthase large subunit: J421_3571; carbamoyl-phosphate synthase small subunit: J421_3306.
Step 2: Carbamoyl phosphate <=> N-Carbamoyl-L-aspartate. Carbamoyl phosphate + L-Aspartate <=> Orthophosphate + N-Carbamoyl-L-aspartate (R01397, EC 2.1.3.2). Catalysed by aspartate carbamoyltransferase catalytic subunit: J421_3142.
Step 3: N-Carbamoyl-L-aspartate <=> (S)-Dihydroorotate. (S)-Dihydroorotate + H2O <=> N-Carbamoyl-L-aspartate (R01993, EC 3.5.2.3). Catalysed by dihydroorotase: J421_3143.
Step 4: (S)-Dihydroorotate <=> Orotate. (S)-Dihydroorotate + NAD+ <=> Orotate + H+ + NADH (R01869, EC 1.3.1.14). Catalysed by dihydroorotate dehydrogenase (NAD+) catalytic subunit: J421_3582.
Step 5: Orotate + 5-Phospho-alpha-D-ribose 1-diphosphate <=> Orotidine 5'-phosphate. Orotidine 5'-phosphate + Diphosphate <=> Orotate + 5-Phospho-alpha-D-ribose 1-diphosphate (R01870, EC 2.4.2.10). Catalysed by orotate phosphoribosyltransferase: J421_1145, J421_5238.
Step 6: Orotidine 5'-phosphate <=> UMP. Orotidine 5'-phosphate <=> UMP + CO2 (R00965, EC 4.1.1.23). Catalysed by orotidine-5'-phosphate decarboxylase: J421_3581.

## NAD biosynthesis, tryptophan => quinolinate => NAD (module M00912, partly present)
Step 1: L-Tryptophan <=> L-Formylkynurenine. L-Tryptophan + Oxygen <=> L-Formylkynurenine (R00678, EC 1.13.11.11). Catalysed by tryptophan 2,3-dioxygenase: J421_2895.
Step 2: L-Formylkynurenine <=> L-Kynurenine. L-Formylkynurenine + H2O <=> Formate + L-Kynurenine (R01959, EC 3.5.1.9). Catalysed by arylformamidase: J421_2894.
Step 3: L-Kynurenine <=> 3-Hydroxy-L-kynurenine. Reaction R01960. No gene is listed for this step.
Step 4: 3-Hydroxy-L-kynurenine <=> 3-Hydroxyanthranilate. 3-Hydroxy-L-kynurenine + H2O <=> 3-Hydroxyanthranilate + L-Alanine (R02668, EC 3.7.1.3). Catalysed by kynureninase: J421_4222.
Step 5: 3-Hydroxyanthranilate <=> 2-Amino-3-carboxymuconate semialdehyde. Reaction R02665. No gene is listed for this step.
Step 6: 2-Amino-3-carboxymuconate semialdehyde <=> Quinolinate. Quinolinate + H2O <=> 2-Amino-3-carboxymuconate semialdehyde (R04293). Non-enzymatic.
Step 7: Quinolinate <=> Nicotinate D-ribonucleotide. Reaction R03348 (J421_2323), as in step 3 of module M00115.
Step 8: Nicotinate D-ribonucleotide <=> Deamino-NAD+. Reaction R03005 (J421_3567), as in step 4 of module M00115.
Step 9: Deamino-NAD+ <=> NAD+. Reaction R00257 (J421_4453), as in step 5 of module M00115.

## Formaldehyde assimilation, serine pathway (module M00346, partly present)
Step 1: Glycine <=> L-Serine. 5,10-Methylenetetrahydrofolate + Glycine + H2O <=> Tetrahydrofolate + L-Serine (R00945, EC 2.1.2.1). Catalysed by glycine hydroxymethyltransferase: J421_3005.
Step 2: L-Serine <=> Hydroxypyruvate. Reaction R00588. No gene is listed for this step.
Step 3: Hydroxypyruvate <=> D-Glycerate. Reaction R01388. No gene is listed for this step.
Step 4: D-Glycerate <=> 2-Phospho-D-glycerate. D-Glycerate + ATP <=> 2-Phospho-D-glycerate + ADP (R08572, EC 2.7.1.165). Catalysed by glycerate 2-kinase: J421_4234.
Step 5: 2-Phospho-D-glycerate <=> Phosphoenolpyruvate. Reaction R00658 (J421_3011), as in step 9 of module M00001.
Step 6: Phosphoenolpyruvate <=> Oxaloacetate. Reaction R00345 (J421_4060), as in step 1 of module M00168.
Step 7: Oxaloacetate <=> (S)-Malate. Reaction R00342 (J421_3301), as in step 2 of module M00168.
Step 8: (S)-Malate <=> L-Malyl-CoA. Reaction R01256. No gene is listed for this step.
Step 9: L-Malyl-CoA <=> Glyoxylate. Reaction R00473. No gene is listed for this step.
Step 10: Glyoxylate <=> Glycine. Reaction R00588. No gene is listed for this step.

## Purine degradation, xanthine => urea (module M00546, partly present)
Step 1: Xanthine <=> Urate. Reaction R02103 (J421_1648, J421_1649, J421_2140, J421_1650), as in step 7 of module M00958.
Step 2: Urate <=> 5-Hydroxyisourate. Reaction R02106 or R09514. No gene is listed for this step.
Step 3: 5-Hydroxyisourate <=> 5-Hydroxy-2-oxo-4-ureido-2,5-dihydro-1H-imidazole-5-carboxylate. 5-Hydroxyisourate + H2O <=> 5-Hydroxy-2-oxo-4-ureido-2,5-dihydro-1H-imidazole-5-carboxylate (R06601, EC 3.5.2.17). Catalysed by 5-hydroxyisourate hydrolase: J421_2144.
Step 4: 5-Hydroxy-2-oxo-4-ureido-2,5-dihydro-1H-imidazole-5-carboxylate <=> (S)-Allantoin. 5-Hydroxy-2-oxo-4-ureido-2,5-dihydro-1H-imidazole-5-carboxylate <=> (S)-Allantoin + CO2 (R06604, EC 4.1.1.97). Catalysed by 2-oxo-4-hydroxy-4-carboxy-5-ureidoimidazoline decarboxylase: J421_2143.
Step 5: (S)-Allantoin <=> Allantoate. (S)-Allantoin + H2O <=> Allantoate (R02425, EC 3.5.2.5). Catalysed by allantoinase: J421_2141.
Step 6: Allantoate <=> Urea. Allantoate + H2O <=> (S)-Ureidoglycolate + Urea (R02422, EC 3.5.3.4). Catalysed by allantoicase: J421_2142.

## Trehalose biosynthesis, D-glucose-1P => trehalose (module M00565, partly present)
Step 1: D-Glucose 1-phosphate <=> ADP-glucose. ATP + D-Glucose 1-phosphate <=> Diphosphate + ADP-glucose (R00948, EC 2.7.7.27). Catalysed by glucose-1-phosphate adenylyltransferase: J421_1413.
Step 2: ADP-glucose <=> Amylose. Reaction R02421. No gene is listed for this step.
Step 3: Amylose <=> Starch (R02110, EC 2.4.1.18). Catalysed by 1,4-alpha-glucan branching enzyme: J421_3812.
Step 4: Starch <=> Maltodextrin. Starch + n H2O <=> (n+1) Maltodextrin (R11261, EC 3.2.1.68). Catalysed by isoamylase: J421_2243, J421_3813.
Step 5: Maltodextrin <=> 1-alpha-D-[(1->4)-alpha-D-Glucosyl](n-1)-alpha-D-glucopyranoside (R01824, EC 5.4.99.15). Catalysed by (1->4)-alpha-D-glucan 1-alpha-D-glucosylmutase: J421_3810.
Step 6: 1-alpha-D-[(1->4)-alpha-D-Glucosyl](n-1)-alpha-D-glucopyranoside <=> alpha,alpha-Trehalose. 1-alpha-D-[(1->4)-alpha-D-Glucosyl](n-1)-alpha-D-glucopyranoside + H2O <=> alpha,alpha-Trehalose + Maltodextrin (R11256, EC 3.2.1.141). Catalysed by maltooligosyltrehalose trehalohydrolase: J421_1950, J421_3806.

## Pyrimidine deoxyribonucleotide biosynthesis, UDP => dTTP (module M00938, partly present)
Step 1: UDP <=> dUDP. Reaction R02018 (J421_2847), as in step 7 of module M00053.
Step 2: dUDP <=> dUTP. Reaction R02331 (J421_3276), as in step 8 of module M00053.
Step 3: dUTP <=> dUMP. Reaction R02100. No gene is listed for this step.
Step 4: dUMP <=> dTMP. 5,10-Methylenetetrahydrofolate + dUMP + NADPH + H+ <=> Tetrahydrofolate + dTMP + NADP+ (R06613, EC 2.1.1.148). Catalysed by thymidylate synthase (FAD): J421_2361.
Step 5: dTMP <=> dTDP. ATP + dTMP <=> ADP + dTDP (R02094, EC 2.7.4.9). Catalysed by dTMP kinase: J421_2939.
Step 6: dTDP <=> dTTP. ATP + dTDP <=> ADP + dTTP (R02093, EC 2.7.4.6). Catalysed by nucleoside-diphosphate kinase: J421_3276.

## UDP-MurNAc biosynthesis, Fru-6P => UDP-MurNAc (module M00995, partly present)
Step 1: D-Fructose 6-phosphate <=> D-Glucosamine 6-phosphate. L-Glutamine + D-Fructose 6-phosphate <=> L-Glutamate + D-Glucosamine 6-phosphate (R00768, EC 2.6.1.16). Catalysed by glutamine---fructose-6-phosphate transaminase (isomerizing): J421_3893.
Step 2: D-Glucosamine 6-phosphate <=> alpha-D-Glucosamine 1-phosphate. Reaction R02060. No gene is listed for this step.
Step 3: alpha-D-Glucosamine 1-phosphate <=> N-Acetyl-alpha-D-glucosamine 1-phosphate. Acetyl-CoA + alpha-D-Glucosamine 1-phosphate <=> CoA + N-Acetyl-alpha-D-glucosamine 1-phosphate (R05332, EC 2.3.1.157). Catalysed by glucosamine-1-phosphate N-acetyltransferase: J421_5185.
Step 4: N-Acetyl-alpha-D-glucosamine 1-phosphate <=> UDP-N-acetyl-alpha-D-glucosamine. Reaction R00416. No gene is listed for this step.
Step 5: UDP-N-acetyl-alpha-D-glucosamine <=> UDP-N-acetyl-3-(1-carboxyvinyl)-D-glucosamine. Phosphoenolpyruvate + UDP-N-acetyl-alpha-D-glucosamine <=> UDP-N-acetyl-3-(1-carboxyvinyl)-D-glucosamine + Orthophosphate (R00660, EC 2.5.1.7). Catalysed by UDP-N-acetylglucosamine 1-carboxyvinyltransferase: J421_3183.
Step 6: UDP-N-acetyl-3-(1-carboxyvinyl)-D-glucosamine <=> UDP-N-acetylmuramate. UDP-N-acetylmuramate + NAD+ <=> UDP-N-acetyl-3-(1-carboxyvinyl)-D-glucosamine + NADH + H+ (R03191, EC 1.3.1.98). Catalysed by UDP-N-acetylmuramate dehydrogenase: J421_1259. Alternatively: UDP-N-acetylmuramate + NADP+ <=> UDP-N-acetyl-3-(1-carboxyvinyl)-D-glucosamine + NADPH + H+ (R03192, EC 1.3.1.98). Catalysed by UDP-N-acetylmuramate dehydrogenase: J421_1259.

## Glucuronate degradation, glucuronate => pyruvate + glyceraldehyde-3P (module M00061, partly present)
Step 1: D-Glucuronate <=> D-Fructuronate (R01482, EC 5.3.1.12). Catalysed by glucuronate isomerase: J421_0381, J421_5617.
Step 2: D-Fructuronate <=> D-Mannonate. Reaction R02454. No gene is listed for this step.
Step 3: D-Mannonate <=> 2-Dehydro-3-deoxy-D-gluconate. D-Mannonate <=> 2-Dehydro-3-deoxy-D-gluconate + H2O (R05606, EC 4.2.1.8). Catalysed by mannonate dehydratase: J421_1197, J421_5437.
Step 4: 2-Dehydro-3-deoxy-D-gluconate <=> 2-Dehydro-3-deoxy-6-phospho-D-gluconate. Reaction R01541 (J421_0376), as in step 4 of module M00631.
Step 5: 2-Dehydro-3-deoxy-6-phospho-D-gluconate <=> Pyruvate + D-Glyceraldehyde 3-phosphate. Reaction R05605 (J421_0377), as in step 5 of module M00631.

## ADP-LDmanHep biosynthesis, sedoheptulose-7P => ADP-LDmanHep (module M00064, partly present)
Step 1: Sedoheptulose 7-phosphate <=> D-glycero-beta-D-manno-Heptose 7-phosphate (R05645, EC 5.3.1.28). Catalysed by D-sedoheptulose 7-phosphate isomerase: J421_3519.
Step 2: D-glycero-beta-D-manno-Heptose 7-phosphate <=> D-glycero-beta-D-manno-Heptose 1,7-bisphosphate. ATP + D-glycero-beta-D-manno-Heptose 7-phosphate <=> ADP + D-glycero-beta-D-manno-Heptose 1,7-bisphosphate (R05646, EC 2.7.1.167). Catalysed by D-glycero-beta-D-manno-heptose-7-phosphate kinase: J421_3478.
Step 3: D-glycero-beta-D-manno-Heptose 1,7-bisphosphate <=> D-glycero-beta-D-manno-Heptose 1-phosphate. D-glycero-beta-D-manno-Heptose 1,7-bisphosphate + H2O <=> D-glycero-beta-D-manno-Heptose 1-phosphate + Orthophosphate (R05647, EC 3.1.3.82). Catalysed by D-glycero-D-manno-heptose 1,7-bisphosphate phosphatase: J421_2991.
Step 4: D-glycero-beta-D-manno-Heptose 1-phosphate <=> ADP-D-glycero-beta-D-manno-heptose. ATP + D-glycero-beta-D-manno-Heptose 1-phosphate <=> Diphosphate + ADP-D-glycero-beta-D-manno-heptose (R05644, EC 2.7.7.70). Catalysed by D-glycero-beta-D-manno-heptose 1-phosphate adenylyltransferase: J421_3202.
Step 5: ADP-D-glycero-beta-D-manno-heptose <=> ADP-L-glycero-beta-D-manno-heptose. Reaction R05176. No gene is listed for this step.

## Tyrosine degradation, tyrosine => homogentisate (module M00044, partly present)
Step 1: L-Tyrosine <=> 3-(4-Hydroxyphenyl)pyruvate. L-Tyrosine + 2-Oxoglutarate <=> 3-(4-Hydroxyphenyl)pyruvate + L-Glutamate (R00734, EC 2.6.1.1). Catalysed by aspartate aminotransferase: J421_0324, J421_1535.
Step 2: 3-(4-Hydroxyphenyl)pyruvate <=> Homogentisate. 3-(4-Hydroxyphenyl)pyruvate + Oxygen <=> Homogentisate + CO2 (R02521, EC 1.13.11.27). Catalysed by 4-hydroxyphenylpyruvate dioxygenase: J421_3703.
Step 3: Homogentisate <=> 4-Maleylacetoacetate. Homogentisate + Oxygen <=> 4-Maleylacetoacetate (R02519, EC 1.13.11.5). Catalysed by homogentisate 1,2-dioxygenase: J421_3702.
Step 4: 4-Maleylacetoacetate <=> 4-Fumarylacetoacetate. Reaction R03181. No gene is listed for this step.
Step 5: 4-Fumarylacetoacetate <=> Acetoacetate + Fumarate. Acetoacetate + Fumarate <=> 4-Fumarylacetoacetate + H2O (R01364, EC 3.7.1.2). Catalysed by fumarylacetoacetase: J421_2329.

## Pantothenate biosynthesis, valine/L-aspartate => pantothenate (module M00119, partly present)
Step 1: L-Valine <=> 3-Methyl-2-oxobutanoic acid. Reaction R01214 (J421_1321, J421_4802), as in step 5 of module M00019.
Step 2: 3-Methyl-2-oxobutanoic acid <=> 2-Dehydropantoate. 5,10-Methylenetetrahydrofolate + 3-Methyl-2-oxobutanoic acid + H2O <=> Tetrahydrofolate + 2-Dehydropantoate (R01226, EC 2.1.2.11). Catalysed by 3-methyl-2-oxobutanoate hydroxymethyltransferase: J421_1896.
Step 3: 2-Dehydropantoate <=> (R)-Pantoate. (R)-Pantoate + NADP+ <=> 2-Dehydropantoate + NADPH + H+ (R02472, EC 1.1.1.169). Catalysed by 2-dehydropantoate 2-reductase: J421_4797, J421_5493.
Step 4: New starting compound: L-Aspartate <=> beta-Alanine. Reaction R00489. No gene is listed for this step.
Step 5: (R)-Pantoate + beta-Alanine <=> Pantothenate. ATP + (R)-Pantoate + beta-Alanine <=> AMP + Diphosphate + Pantothenate (R02473, EC 6.3.2.1). Catalysed by pantoate--beta-alanine ligase: J421_1895.

## Pyridoxal phosphate biosynthesis, erythrose-4P => pyridoxal-P (module M00124, partly present)
Step 1: D-Erythrose 4-phosphate <=> 4-Phospho-D-erythronate. Reaction R01825. No gene is listed for this step.
Step 2: 4-Phospho-D-erythronate <=> 2-Oxo-3-hydroxy-4-phosphobutanoate. Reaction R04210. No gene is listed for this step.
Step 3: 2-Oxo-3-hydroxy-4-phosphobutanoate <=> O-Phospho-4-hydroxy-L-threonine. Reaction R05085. No gene is listed for this step.
Step 4: O-Phospho-4-hydroxy-L-threonine <=> 2-Amino-3-oxo-4-phosphonooxybutyrate. O-Phospho-4-hydroxy-L-threonine + NAD+ <=> 2-Amino-3-oxo-4-phosphonooxybutyrate + NADH + H+ (R05681, EC 1.1.1.262). Catalysed by 4-hydroxythreonine-4-phosphate dehydrogenase: J421_3744.
Step 5: 2-Amino-3-oxo-4-phosphonooxybutyrate <=> 3-Amino-2-oxopropyl phosphate. 2-Amino-3-oxo-4-phosphonooxybutyrate <=> 3-Amino-2-oxopropyl phosphate + CO2 (R07406, EC 1.1.1.262). Catalysed by 4-hydroxythreonine-4-phosphate dehydrogenase: J421_3744.
Step 6: 3-Amino-2-oxopropyl phosphate <=> Pyridoxine phosphate. 3-Amino-2-oxopropyl phosphate + 1-Deoxy-D-xylulose 5-phosphate <=> Pyridoxine phosphate + Orthophosphate + 2 H2O (R05838, EC 2.6.99.2). Catalysed by pyridoxine 5-phosphate synthase: J421_2971.
Step 7: Pyridoxine phosphate <=> Pyridoxal phosphate. Pyridoxine phosphate + Oxygen <=> Hydrogen peroxide + Pyridoxal phosphate (R00278, EC 1.4.3.5). Catalysed by pyridoxamine 5'-phosphate oxidase: J421_4492.

## Menaquinone biosynthesis, modified futalosine pathway (module M00931, partly present)
Step 1: Chorismate <=> 3-[(1-Carboxyvinyl)oxy]benzoate. Chorismate <=> 3-[(1-Carboxyvinyl)oxy]benzoate + H2O (R10666, EC 4.2.1.151). Catalysed by chorismate dehydratase: J421_3266.
Step 2: 3-[(1-Carboxyvinyl)oxy]benzoate <=> 6-Amino-6-deoxyfutalosine. S-Adenosyl-L-methionine + 3-[(1-Carboxyvinyl)oxy]benzoate + H2O <=> 6-Amino-6-deoxyfutalosine + L-Methionine + HCO3- (R10667, EC 2.5.1.120). Catalysed by aminodeoxyfutalosine synthase: J421_3267.
Step 3: 6-Amino-6-deoxyfutalosine <=> Dehypoxanthine futalosine. Reaction R10668. No gene is listed for this step.
Step 4: Dehypoxanthine futalosine <=> Cyclic dehypoxanthine futalosine. Dehypoxanthine futalosine + S-Adenosyl-L-methionine <=> Cyclic dehypoxanthine futalosine + 5'-Deoxyadenosine + L-Methionine (R08588, EC 1.21.98.1). Catalysed by cyclic dehypoxanthinyl futalosine synthase: J421_3265.
Step 5: Cyclic dehypoxanthine futalosine <=> 1,4-Dihydroxy-6-naphthoate. Cyclic dehypoxanthine futalosine <=> 1,4-Dihydroxy-6-naphthoate + Glycerone (R08589, EC 4.1.99.29). Catalysed by 5,8-dihydroxy-2-naphthoate synthase: J421_0447.

## Hydroxyproline degradation, trans-4-hydroxy-L-proline => 2-oxoglutarate (module M00948, partly present)
Step 1: Hydroxyproline <=> cis-4-Hydroxy-D-proline (R03296, EC 5.1.1.8). Catalysed by 4-hydroxyproline epimerase: J421_4877.
Step 2: cis-4-Hydroxy-D-proline <=> 1-Pyrroline-4-hydroxy-2-carboxylate. cis-4-Hydroxy-D-proline + Acceptor <=> 1-Pyrroline-4-hydroxy-2-carboxylate + Reduced acceptor (R11428, EC 1.5.99.-). Catalysed by D-hydroxyproline dehydrogenase subunit beta: J421_4878; D-hydroxyproline dehydrogenase subunit alpha: J421_4880; D-hydroxyproline dehydrogenase subunit gamma: J421_4879.
Step 3: 1-Pyrroline-4-hydroxy-2-carboxylate <=> 2,5-Dioxopentanoate. 1-Pyrroline-4-hydroxy-2-carboxylate + H2O <=> 2,5-Dioxopentanoate + Ammonia (R02280, EC 3.5.4.22). Catalysed by 1-pyrroline-4-hydroxy-2-carboxylate deaminase: J421_4881.
Step 4: 2,5-Dioxopentanoate <=> 2-Oxoglutarate. 2,5-Dioxopentanoate + NADP+ + H2O <=> 2-Oxoglutarate + NADPH + H+ (R00264, EC 1.2.1.3). Catalysed by aldehyde dehydrogenase (NAD+): J421_3024, J421_4056.

## Phenylalanine biosynthesis, chorismate => phenylpyruvate => phenylalanine (module M00024, partly present)
Step 1: Chorismate <=> Prephenate (R01715, EC 5.4.99.5). Catalysed by chorismate mutase: J421_2413; chorismate mutase / prephenate dehydrogenase: J421_2534.
Step 2: Prephenate <=> Phenylpyruvate. Prephenate <=> Phenylpyruvate + H2O + CO2 (R01373, EC 4.2.1.51). Catalysed by prephenate dehydratase: J421_2414.
Step 3: Phenylpyruvate <=> L-Phenylalanine. L-Phenylalanine + 2-Oxoglutarate <=> Phenylpyruvate + L-Glutamate (R00694, EC 2.6.1.1). Catalysed by aspartate aminotransferase: J421_0324, J421_1535.

## Coenzyme M biosynthesis (module M00358, partly present)
Step 1: Phosphoenolpyruvate <=> (2R)-O-Phospho-3-sulfolactate. Reaction R07476. No gene is listed for this step.
Step 2: (2R)-O-Phospho-3-sulfolactate <=> (2R)-3-Sulfolactate. (2R)-O-Phospho-3-sulfolactate + H2O <=> (2R)-3-Sulfolactate + Orthophosphate (R05789, EC 3.1.3.71). Catalysed by 2-phosphosulfolactate phosphatase: J421_3532.
Step 3: (2R)-3-Sulfolactate <=> 3-Sulfopyruvate. (2R)-3-Sulfolactate + NAD+ <=> 3-Sulfopyruvate + NADH + H+ (R07136, EC 1.1.1.37). Catalysed by malate dehydrogenase: J421_3301.
Step 4: 3-Sulfopyruvate <=> Sulfoacetaldehyde. 3-Sulfopyruvate <=> Sulfoacetaldehyde + CO2 (R05774, EC 4.1.1.79). Catalysed by sulfopyruvate decarboxylase subunit alpha: J421_0534; sulfopyruvate decarboxylase subunit beta: J421_0533.
Step 5: Sulfoacetaldehyde <=> Coenzyme M. Reaction R09153. No gene is listed for this step.

## C10-C20 isoprenoid biosynthesis, bacteria (module M00364, partly present)
Step 1: Dimethylallyl diphosphate + Isopentenyl diphosphate <=> Geranyl diphosphate. Dimethylallyl diphosphate + Isopentenyl diphosphate <=> Diphosphate + Geranyl diphosphate (R01658, EC 2.5.1.1). Catalysed by geranylgeranyl diphosphate synthase, type II: J421_3437.
Step 2: Geranyl diphosphate + Isopentenyl diphosphate <=> trans,trans-Farnesyl diphosphate. Geranyl diphosphate + Isopentenyl diphosphate <=> Diphosphate + trans,trans-Farnesyl diphosphate (R02003, EC 2.5.1.10). Catalysed by geranylgeranyl diphosphate synthase, type II: J421_3437.
Step 3: trans,trans-Farnesyl diphosphate + Isopentenyl diphosphate <=> Geranylgeranyl diphosphate. trans,trans-Farnesyl diphosphate + Isopentenyl diphosphate <=> Diphosphate + Geranylgeranyl diphosphate (R02061, EC 2.5.1.29). Catalysed by geranylgeranyl diphosphate synthase, type II: J421_3437.

## CMP-KDO biosynthesis, ribulose-5P => CMP-KDO (module M00063, partly present)
Step 1: D-Ribulose 5-phosphate <=> D-Arabinose 5-phosphate. D-Arabinose 5-phosphate <=> D-Ribulose 5-phosphate (R01530, EC 5.3.1.13). Catalysed by arabinose-5-phosphate isomerase: J421_3254.
Step 2: D-Arabinose 5-phosphate <=> 3-Deoxy-D-manno-octulosonate 8-phosphate. Reaction R03254. No gene is listed for this step.
Step 3: 3-Deoxy-D-manno-octulosonate 8-phosphate <=> 3-Deoxy-D-manno-octulosonate. 3-Deoxy-D-manno-octulosonate 8-phosphate + H2O <=> 3-Deoxy-D-manno-octulosonate + Orthophosphate (R03350, EC 3.1.3.45). Catalysed by 3-deoxy-D-manno-octulosonate 8-phosphate phosphatase (KDO 8-P phosphatase): J421_3255.
Step 4: 3-Deoxy-D-manno-octulosonate <=> CMP-3-deoxy-D-manno-octulosonate. CTP + 3-Deoxy-D-manno-octulosonate <=> Diphosphate + CMP-3-deoxy-D-manno-octulosonate (R03351, EC 2.7.7.38). Catalysed by 3-deoxy-manno-octulosonate cytidylyltransferase (CMP-KDO synthetase): J421_3258.

## C1-unit interconversion, prokaryotes (module M00140, partly present)
Step 1: Tetrahydrofolate <=> 5,10-Methylenetetrahydrofolate. Reaction R00945 (J421_3005), as in step 1 of module M00346.
Step 2: 5,10-Methylenetetrahydrofolate <=> 5,10-Methenyltetrahydrofolate. 5,10-Methylenetetrahydrofolate + NADP+ <=> 5,10-Methenyltetrahydrofolate + NADPH (R01220, EC 1.5.1.5). Catalysed by methylenetetrahydrofolate dehydrogenase (NADP+) / methenyltetrahydrofolate cyclohydrolase: J421_3440.
Step 3: 5,10-Methenyltetrahydrofolate <=> 10-Formyltetrahydrofolate. 5,10-Methenyltetrahydrofolate + H2O <=> 10-Formyltetrahydrofolate + H+ (R01655, EC 3.5.4.9). Catalysed by methylenetetrahydrofolate dehydrogenase (NADP+) / methenyltetrahydrofolate cyclohydrolase: J421_3440.
Step 4: 10-Formyltetrahydrofolate <=> Tetrahydrofolate. Reaction R00943. No gene is listed for this step.

## Sphingosine biosynthesis (module M00099, partly present)
Step 1: Palmitoyl-CoA <=> 3-Dehydrosphinganine. Palmitoyl-CoA + L-Serine <=> 3-Dehydrosphinganine + CoA + CO2 (R01281, EC 2.3.1.50). Catalysed by serine palmitoyltransferase: J421_0795.
Step 2: 3-Dehydrosphinganine <=> Sphinganine. Sphinganine + NADP+ <=> 3-Dehydrosphinganine + NADPH + H+ (R02978, EC 1.1.1.102). Catalysed by 3-dehydrosphinganine reductase: J421_2010.
Step 3: Sphinganine <=> Dihydroceramide. Reaction R06517. No gene is listed for this step.
Step 4: Dihydroceramide <=> N-Acylsphingosine. Reaction R06519. No gene is listed for this step.
Step 5: N-Acylsphingosine <=> Sphingosine. N-Acylsphingosine + H2O <=> Fatty acid + Sphingosine (R01494, EC 3.5.1.23). Catalysed by neutral ceramidase: J421_5535.

## Propanoyl-CoA metabolism, propanoyl-CoA => succinyl-CoA (module M00741, partly present)
Step 1: Propanoyl-CoA <=> (S)-Methylmalonyl-CoA. ATP + Propanoyl-CoA + HCO3- <=> ADP + Orthophosphate + (S)-Methylmalonyl-CoA (R01859, EC 6.4.1.3). Catalysed by propionyl-CoA carboxylase beta subunit: J421_3418.
Step 2: (S)-Methylmalonyl-CoA <=> (R)-Methylmalonyl-CoA. (R)-Methylmalonyl-CoA <=> (S)-Methylmalonyl-CoA (R02765, EC 5.1.99.1). Catalysed by methylmalonyl-CoA/ethylmalonyl-CoA epimerase: J421_2973.
Step 3: (R)-Methylmalonyl-CoA <=> Succinyl-CoA (R00833, EC 5.4.99.2). Catalysed by methylmalonyl-CoA mutase, N-terminal domain: J421_3107, J421_3349; methylmalonyl-CoA mutase, C-terminal domain: J421_3347.

## Denitrification, nitrate => nitrogen (module M00529, partly present)
Step 1: Nitrate <=> Nitrite. Reaction R00798. No gene is listed for this step.
Step 2: Nitrite <=> Nitric oxide. Nitric oxide + H2O + Ferricytochrome c <=> Nitrite + Ferrocytochrome c + H+ (R00783, EC 1.7.2.1). Catalysed by nitrite reductase (NO-forming): J421_0402. Alternatively: Nitric oxide + H2O + Oxidized azurin <=> Nitrite + Reduced azurin + H+ (R00785, EC 1.7.2.1). Catalysed by nitrite reductase (NO-forming): J421_0402.
Step 3: Nitric oxide <=> Nitrous oxide. Reaction R00294. No gene is listed for this step.
Step 4: Nitrous oxide <=> Nitrogen. Nitrogen + 2 Ferricytochrome c + H2O <=> Nitrous oxide + 2 Ferrocytochrome c + 2 H+ (R02804, EC 1.7.2.4). Catalysed by nitrous-oxide reductase: J421_5033.

## Isoleucine biosynthesis, pyruvate => 2-oxobutanoate (module M00535, partly present)
Step 1: Pyruvate <=> (R)-2-Methylmalate. Reaction R07399. No gene is listed for this step.
Step 2: (R)-2-Methylmalate <=> 2-Methylmaleate. (R)-2-Methylmalate <=> 2-Methylmaleate + H2O (R03896, EC 4.2.1.35). Catalysed by 3-isopropylmalate/(R)-2-methylmalate dehydratase large subunit: J421_4808; 3-isopropylmalate/(R)-2-methylmalate dehydratase small subunit: J421_4807.
Step 3: 2-Methylmaleate <=> D-erythro-3-Methylmalate. 2-Methylmaleate + H2O <=> D-erythro-3-Methylmalate (R03898, EC 4.2.1.35). Catalysed by 3-isopropylmalate/(R)-2-methylmalate dehydratase large subunit: J421_4808; 3-isopropylmalate/(R)-2-methylmalate dehydratase small subunit: J421_4807.
Step 4: D-erythro-3-Methylmalate <=> 2-Oxobutanoate. 2-Oxobutanoate + CO2 + NADH + H+ <=> D-erythro-3-Methylmalate + NAD+ (R00994, EC 1.1.1.85). Catalysed by 3-isopropylmalate dehydrogenase: J421_4806.

## Betaine degradation, bacteria, betaine => pyruvate (module M00975, partly present)
Step 1: Betaine <=> N,N-Dimethylglycine. Reaction R13016. No gene is listed for this step.
Step 2: N,N-Dimethylglycine <=> Sarcosine. Reaction R01564 or R01565 or R13028. No gene is listed for this step.
Step 3: Sarcosine <=> Glycine. Sarcosine + H2O + Oxygen <=> Glycine + Formaldehyde + Hydrogen peroxide (R00610, EC 1.5.3.1). Catalysed by sarcosine oxidase: J421_5977.
Step 4: Glycine <=> L-Serine. Reaction R00945 (J421_3005), as in step 1 of module M00346.
Step 5: L-Serine <=> Pyruvate. L-Serine <=> Pyruvate + Ammonia (R00220, EC 4.3.1.17, 4.3.1.19). Catalysed by L-serine dehydratase: J421_2751, J421_2752; threonine dehydratase: J421_4143, J421_4290, J421_4692, J421_4745, J421_6137.

## Guanine ribonucleotide degradation, GMP => Urate (module M00959, partly present)
Step 1: GMP <=> Guanosine. GMP + H2O <=> Guanosine + Orthophosphate (R01227, EC 3.1.3.5). Catalysed by 5'-nucleotidase: J421_3838; 5'/3'-nucleotidase: J421_3239.
Step 2: Guanosine <=> Guanine. Guanosine + Orthophosphate <=> Guanine + alpha-D-Ribose 1-phosphate (R02147, EC 2.4.2.1). Catalysed by purine-nucleoside phosphorylase: J421_3835; purine-nucleoside/S-methyl-5'-thioadenosine phosphorylase / adenosine deaminase: J421_3184.
Step 3: Guanine <=> Xanthine. Reaction R01676. No gene is listed for this step.
Step 4: Xanthine <=> Urate. Reaction R02103 (J421_1648, J421_1649, J421_2140, J421_1650), as in step 7 of module M00958.

## GDP-DDmanHep biosynthesis, sedoheptulose-7P => GDP-DDmanHep (module M01028, partly present)
Step 1: Sedoheptulose 7-phosphate <=> D-glycero-alpha-D-manno-Heptose 7-phosphate (R09769, EC 5.3.1.28). Catalysed by D-sedoheptulose 7-phosphate isomerase: J421_3519.
Step 2: D-glycero-alpha-D-manno-Heptose 7-phosphate <=> D-glycero-alpha-D-manno-Heptose 1,7-bisphosphate. D-glycero-alpha-D-manno-Heptose 7-phosphate + ATP <=> D-glycero-alpha-D-manno-Heptose 1,7-bisphosphate + ADP (R09770, EC 2.7.1.168). Catalysed by D-glycero-alpha-D-manno-heptose-7-phosphate kinase: J421_2375.
Step 3: D-glycero-alpha-D-manno-Heptose 1,7-bisphosphate <=> D-glycero-alpha-D-manno-Heptose 1-phosphate. D-glycero-alpha-D-manno-Heptose 1,7-bisphosphate + H2O <=> D-glycero-alpha-D-manno-Heptose 1-phosphate + Orthophosphate (R09771, EC 3.1.3.83). Catalysed by D-glycero-D-manno-heptose 1,7-bisphosphate phosphatase: J421_2991.
Step 4: D-glycero-alpha-D-manno-Heptose 1-phosphate <=> GDP-D-glycero-alpha-D-manno-heptose. Reaction R09772. No gene is listed for this step.

## UDP-ManNAc3NAcA biosynthesis, UDP-GlcNAc => UDP-ManNAc3NAcA (module M01035, partly present)
Step 1: UDP-N-acetyl-alpha-D-glucosamine <=> UDP-N-acetyl-2-amino-2-deoxy-D-glucuronate. UDP-N-acetyl-alpha-D-glucosamine + 2 NAD+ + H2O <=> UDP-N-acetyl-2-amino-2-deoxy-D-glucuronate + 2 NADH + 2 H+ (R00421, EC 1.1.1.136). Catalysed by UDP-N-acetyl-D-glucosamine dehydrogenase: J421_3569.
Step 2: UDP-N-acetyl-2-amino-2-deoxy-D-glucuronate <=> UDP-2-acetamido-2-deoxy-alpha-D-ribo-hex-3-uluronate. UDP-N-acetyl-2-amino-2-deoxy-D-glucuronate + NAD+ <=> UDP-2-acetamido-2-deoxy-alpha-D-ribo-hex-3-uluronate + NADH + H+ (R10140, EC 1.1.1.335). Catalysed by UDP-N-acetyl-2-amino-2-deoxyglucuronate dehydrogenase: J421_2473.
Step 3: UDP-2-acetamido-2-deoxy-alpha-D-ribo-hex-3-uluronate <=> UDP-2-acetamido-3-amino-2,3-dideoxy-alpha-D-glucuronate. Reaction R10141. No gene is listed for this step.
